S1SBMLmodel (stellaprins/Human1_RPE-PR): Folate mitochondrial
Organism: Homo sapiens
7 reactions and 5 genes.

1. r0514 Folate + NADPH + H+ --> Dihydrofolate + NADP+, EC 1.5.1.3
   NADPH + Folate <-> NADP + Dihydrofolate  (mitochondrion)
   Genes: DHFR2
   Note: Model Reaction Number: 258
Description: Folate + NADPH + H+ --> Dihydrofolate + NADP+
Recon2 id: r0514
Recon2 formula: nadph[m] + fol[m] -> nadp[m] + dhf[m]
KEGG id: R02236
GENE_LIST: DHFRL1
HGNC:27309
Gene name: dihydrofolate reductase
MitoCarta: FALSE
MitoCarta score: -1.9119
HPA mRNA level in heart tissue: Low
HPA protein level in heart tissue: High

2. r0226 Dihydrofolate + NADPH + H+ --> Tetrahydrofolate + NADP+, EC 1.5.1.3
   H + NADPH + Dihydrofolate <-> NADP + Tetrahydrofolate  (mitochondrion)
   Genes: DHFR2
   Note: Model Reaction Number: 259
Description: Dihydrofolate + NADPH + H+ --> Tetrahydrofolate + NADP+
Recon2 id: r0226
Recon2 formula: h[m] + nadph[m] + dhf[m] -> nadp[m] + thf[m]
KEGG id: R00939
GENE_LIST: DHFRL1
HGNC:27309
Gene name: dihydrofolate reductase
MitoCarta: FALSE
MitoCarta score: -1.9119
HPA mRNA level in heart tissue: Low
HPA protein level in heart tissue: High

3. FTHFLm Tetrahydrofolate + Formate + ATP --> ADP + Orthophosphate + 10-Formyltetrahydrofolate, EC 6.3.4.3
   ATP + Formate + Tetrahydrofolate <-> 10-Formyltetrahydrofolate + ADP + Orthophosphate  (mitochondrion)
   Genes: MTHFD1L
   Note: Model Reaction Number: 263
Description: Tetrahydrofolate + Formate + ATP --> ADP + Orthophosphate + 10-Formyltetrahydrofolate
Recon2 id: FTHFLm
Recon2 formula: atp[m] + thf[m] + for[m] -> 10fthf[m] + adp[m] + pi[m]
KEGG id: R00943
GENE_LIST: MTHFD1L
HGNC:21055
Gene name: methylenetetrahydrofolate dehydrogenase (NADP+ dependent) 1-like
MitoCarta: TRUE
MitoCarta score: 19.7152
HPA mRNA level in heart tissue: Low
HPA protein level in heart tissue: Medium

4. MTHFCm 5,10-Methenyltetrahydrofolate + H2O --> 10-Formyltetrahydrofolate + H+, EC 3.5.4.9
   H2O + 5,10-Methenyltetrahydrofolate <-> 10-Formyltetrahydrofolate + H  (mitochondrion)
   Genes: MTHFD2L or MTHFD2
   Note: Model Reaction Number: 262
Description: 5,10-Methenyltetrahydrofolate + H2O --> 10-Formyltetrahydrofolate + H+
Recon2 id: MTHFCm
Recon2 formula: h2o[m] + methf[m] --> 10fthf[m] + h[m]
KEGG id: R01655
GENE_LIST: MTHFD2L or MTHFD2
HGNC:31865 or HGNC:7434
Gene name: methylenetetrahydrofolate dehydrogenase
MitoCarta: TRUE, TRUE
MitoCarta score: 13.7285, 15.5945
HPA mRNA level in heart tissue: Low, Low
HPA protein level in heart tissue: High, Not detected

5. FTHFDHm MitoCore 10-Formyltetrahydrofolate + NADP+ + H2O --> Tetrahydrofolate + CO2 + NADPH + H+, EC 1.5.1.6
   10-Formyltetrahydrofolate + H2O + NADP -> CO2 + H + NADPH + Tetrahydrofolate  (mitochondrion)
   Genes: ALDH1L2
   Note: Model Reaction Number: 264
Description: 10-Formyltetrahydrofolate + NADP+ + H2O --> Tetrahydrofolate + CO2 + NADPH + H+
Recon2 id: N/A
Recon2 formula: N/A
KEGG id: R00941
GENE_LIST: ALDH1L2
HGNC:26777
Gene name: aldehyde dehydrogenase 1 family, member L2
MitoCarta: TRUE
MitoCarta score: 13.3962
Directionality rationale: CO2 production, Delta G 9kJ/mol, KEGG
HPA mRNA level in heart tissue: Low
HPA protein level in heart tissue: Medium

6. MTHFDm 5,10-Methylenetetrahydrofolate + NADP+ --> 5,10-Methenyltetrahydrofolate + NADPH, EC 1.5.1.5
   5,10-Methenyltetrahydrofolate + NADPH -> 5,10-Methylenetetrahydrofolate + NADP  (mitochondrion)
   Genes: MTHFD2L
   Note: Model Reaction Number: 260
Description: 5,10-Methylenetetrahydrofolate + NADP+ --> 5,10-Methenyltetrahydrofolate + NADPH
Recon2 id: MTHFDm
Recon2 formula: nadp[m] + mlthf[m] --> nadph[m] + methf[m]
KEGG id: R01220
GENE_LIST: MTHFD2L
HGNC:31865
Gene name: methylenetetrahydrofolate dehydrogenase
MitoCarta: TRUE
MitoCarta score: 13.7285
Directionality rationale: Literature
HPA mRNA level in heart tissue: Low
HPA protein level in heart tissue: High

7. MTHFD2m 5,10-Methylenetetrahydrofolate + NAD+ --> 5,10-Methenyltetrahydrofolate + NADH, EC 1.5.1.15
   5,10-Methenyltetrahydrofolate + NADH -> 5,10-Methylenetetrahydrofolate + NAD  (mitochondrion)
   Genes: MTHFD2L or MTHFD2
   Note: Model Reaction Number: 261
Description: 5,10-Methylenetetrahydrofolate + NAD+ --> 5,10-Methenyltetrahydrofolate + NADH
Recon2 id: MTHFD2m
Recon2 formula: nad[m] + mlthf[m] --> nadh[m] + methf[m]
KEGG id: R01218
GENE_LIST: MTHFD2L or MTHFD2
HGNC:31865 or HGNC:7434
Gene name: methylenetetrahydrofolate dehydrogenase
MitoCarta: TRUE, TRUE
MitoCarta score: 13.7285, 15.5945
Directionality rationale: Literature, HumanCyc
HPA mRNA level in heart tissue: Low, Low
HPA protein level in heart tissue: High, Not detected

Genes: DHFR2, MTHFD2L, MTHFD2, MTHFD1L, ALDH1L2